agita_genomic (mishakula-group/Dechloromonas_agitata_GSM): Taurine and hypotaurine metabolism
Organism: an organism or community that the file does not name
4 reactions and 3 genes.
The model file names no subsystems; reactions are grouped by the subsystem or pathway that their identifiers have in BiGG, VMH, KEGG or MetaCyc, so a group may be only a fragment of its pathway.

1. 3-Sulfo-L-alanine carboxy-lyase (taurine-forming) (LCYSTCBOXL), EC 4.1.1.29
   L-Cysteate-c0 + H+-c0 → CO2-c0 + Taurine-c0  (cytosol)
   Genes: NZ_KI912532_1_3503578_3502409

2. taurine:pyruvate aminotransferase (rxn03924_c0), EC 2.6.1.77
   Pyruvate-c0 + Taurine-c0 ⇌ Sulfoacetaldehyde-c0 + L-Alanine-c0  (cytosol)

3. acetyl-phosphate:sulfite S-acetyltransferase (acyl-phosphate hydrolysing, 2-oxoethyl-forming) (rxn03923_c0), EC 2.3.3.15, 4.4.1.12
   Sulfoacetaldehyde-c0 + Phosphate-c0 → Acetylphosphate-c0 + Sulfite-c0  (cytosol)
   Genes: NZ_KI912532_1_3446286_3444598

4. sulfoacetaldehyde:NAD+ oxidoreductase (rxn04789_c0), EC 1.2.1.73
   Sulfoacetaldehyde-c0 + H2O-c0 + NAD-c0 ⇌ 2 H+-c0 + NADH-c0 + Sulfoacetate-c0  (cytosol)
   Genes: NZ_KI912532_1_1338042_1336603